KBase model GCF_000016085.1: Cofactor and Prosthetic Group Biosynthesis
Organism: Chlorobium phaeovibrioides DSM 265
4 reactions and 6 genes.
The model file names no subsystems; reactions are grouped by the subsystem or pathway that their identifiers have in BiGG, VMH, KEGG or MetaCyc, so a group may be only a fragment of its pathway.

1. Biotin synthase, EC 2.8.1.6
   S-Adenosyl-L-methionine + S + Dethiobiotin => L-Methionine + H+ + BIOT + 5'-Deoxyadenosine  (cytosol)
   Genes: CVIB_RS08830

2. 2C-methyl-D-erythritol 2,4 cyclodiphosphate dehydratase
   NADH + H+ + 2-C-methyl-D-erythritol2-4-cyclodiphosphate => H2O + NAD + 1-Hydroxy-2-methyl-2-butenyl 4-diphosphate  (cytosol)
   Genes: CVIB_RS08330

3. thiazole phosphate synthesis
   ATP + L-Tyrosine + L-Cysteine + 1-deoxy-D-xylulose5-phosphate => H2O + CO2 + PPi + AMP + L-Alanine + 2 H+ + 4-Methyl-5--2-phosphoethyl-thiazole + 4-Hydroxy-benzylalcohol  (cytosol)
   Genes: CVIB_RS07035 and CVIB_RS07020 and CVIB_RS07025 and CVIB_RS01565

4. S-adenosylmethione:2-demethylmenaquinone methyltransferase
   S-Adenosyl-L-methionine + 2-Demethylmenaquinone 8 => S-Adenosyl-homocysteine + H+ + Menaquinone 8  (cytosol)

Genes: CVIB_RS08830, CVIB_RS08330, CVIB_RS07035, CVIB_RS07020, CVIB_RS07025, CVIB_RS01565